output_orthofinder_from_CFT073 (PaulineGHG/aucomana): peptidoglycan maturation (meso-diaminopimelate containing)
Organism: an organism or community that the file does not name
4 reactions and 5 genes.

1. Penicillin-binding protein 6B precursor (RXN-16649)
   a nascent peptidoglycan with (L-alanyl-γ-D-glutamyl-meso-2,6-diaminopimeloyl-D-alanyl-D-alanine) pentapeptide + H2O -> a nascent peptidoglycan with (L-alanyl-γ-D-glutamyl-meso-2,6-diaminopimeloyl-D-alanine) tetrapeptide + D-alanine  (cytosol)
   Genes: (UTI89_C0842) or (UTI89_C0634)

2. Muramoyltetrapeptide carboxypeptidase (RXN-16664)
   H2O + a nascent peptidoglycan with (L-alanyl-γ-D-glutamyl-meso-2,6-diaminopimeloyl-D-alanine) tetrapeptide -> a nascent peptidoglycan with (L-alanyl-γ-D-glutamyl-meso-2,6-diaminopimelate) tripeptide + D-alanine  (cytosol)
   Genes: UTI89_C1378

3. Monofunctional biosynthetic peptidoglycan transglycosylase (RXN-16650)
   a nascent peptidoglycan with (L-alanyl-γ-D-glutamyl-meso-2,6-diaminopimeloyl-D-alanyl-D-alanine) pentapeptide + ditrans,octacis-undecaprenyldiphospho-[(N-acetyl-β-D-glucosaminyl)-(1,4)-]-N-acetyl-α-D-muramoyl-L-alanyl-γ-D-glutamyl-meso-2,6-diaminopimeloyl-D-alanyl-D-alanine -> a nascent peptidoglycan with (L-alanyl-γ-D-glutamyl-meso-2,6-diaminopimeloyl-D-alanyl-D-alanine) pentapeptide + di-trans,octa-cis-undecaprenyl diphosphate  (cytosol)
   Genes: UTI89_C3644

4. peptidoglycan transpeptidase (Gram-negative bacteria) (RXN-16659)
   a peptidoglycan with (L-alanyl-γ-D-glutamyl-meso-2,6-diaminopimeloyl-D-alanine) tetrapeptide + a nascent peptidoglycan with (L-alanyl-γ-D-glutamyl-meso-2,6-diaminopimeloyl-D-alanyl-D-alanine) pentapeptide -> a nascent peptidoglycan with D,D cross-links (meso-diaminopimelate containing) + D-alanine  (cytosol)
   Genes: (UTI89_C0637) or (UTI89_C0842) or (UTI89_C0634)

Genes: UTI89_C0842, UTI89_C0634, UTI89_C3644, UTI89_C0637, UTI89_C1378